One subsystem of 2016_01_18_meoh_models (marichards/methanococcus), a genome-scale metabolic model of an organism or community that the file does not name: 7 reactions and 6 genes.

reaction | equation | compartment | EC | gene rule | PMID
L-Aspartate-4-semialdehyde hydro-lyase (adding pyruvate and | L-Aspartate4-semialdehyde + Pyruvate -> H+ + 2 H2O + Dihydrodipicolinate | cytosol | 4.2.1.52 | mmp0576 | -
2,3,4,5-Tetrahydrodipicolinate:NADP+ oxidoreductase | H+ + NADPH + Dihydrodipicolinate -> NADP + tetrahydrodipicolinate | cytosol | 1.3.1.26 | mmp0923 | -
Acetyl-CoA:L-2,3,4,5-tetrahydrodipicolinate N2-acetyltransferase | Acetyl-CoA + H2O + tetrahydrodipicolinate -> CoA + L-2-Acetamido-6-oxopimelate | cytosol | 2.3.1.89 | mmp0350 | -
Acetyl-L,L-diaminopimelate aminotransferase | L-Glutamate + L-2-Acetamido-6-oxopimelate -> 2-Oxoglutarate + N-acetyl-LL-2,6-diaminopimelate | cytosol | 2.6.1.- | mmp1072 | -
N6-Acetyl-LL-2,6-diaminoheptanedioate amidohydrolase | H2O + N-acetyl-LL-2,6-diaminopimelate -> Acetate + LL-2,6-Diaminopimelate | cytosol | 3.5.1.47 | - | -
LL-2,6-Diaminoheptanedioate 2-epimerase | LL-2,6-Diaminopimelate <-> meso-2,6-Diaminopimelate | cytosol | 5.1.1.7 | mmp0917 | -
meso-2,6-Diaminoheptanedioate carboxy-lyase | H+ + meso-2,6-Diaminopimelate -> CO2 + L-Lysine | cytosol | 4.1.1.20 | mmp1200 | -

Genes: mmp0917, mmp1200, mmp0576, mmp0350, mmp1072, mmp0923

Subsystem: Lysine Biosynthesis DAP Pathway